Heme synthesis in Stenotrophomonas maltophilia R551 3
Subsystem of AGORA2 Stenotrophomonas maltophilia R551 3, a genome-scale metabolic model of Stenotrophomonas maltophilia R551 3, version 2.01. It holds 9 reactions and 10 genes.

1. Ferrochelatase, Cytosol (FCLTc)
   Fe2+ + Protoporphyrin -> 2 H+ + Protoheme  (cytosol)
   Genes: SMAL_RS20260

2. Heme O synthase (HEMEOS), EC 2.5.1.-
   Farnesyl diphosphate + H2O + Protoheme -> Heme O + Diphosphate  (cytosol)
   Genes: SMAL_RS01670

3. glutamate-1-semialdehyde aminotransferase (G1SAT), EC 5.4.3.8
   L-Glutamate 1-semialdehyde <-> 5-Amino-4-oxopentanoate  (cytosol)
   Genes: SMAL_RS16715

4. Porphobilinogen Synthase (PPBNGS), EC 4.2.1.24
   2 5-Amino-4-oxopentanoate -> 2 H2O + H+ + Porphobilinogen  (cytosol)
   Genes: SMAL_RS19600

5. Hydroxymethylbilane Synthase (HMBS), EC 2.5.1.61, 4.3.1.8
   H2O + 4 Porphobilinogen -> Hydroxymethylbilane + 4 Ammonium  (cytosol)
   Genes: SMAL_RS17930

6. Uroporphyrinogen-Iii Synthase (UPP3S), EC 4.2.1.75
   Hydroxymethylbilane -> H2O + Uroporphyrinogen III  (cytosol)
   Genes: SMAL_RS00655 or (SMAL_RS15380 or WP_006384082.1)

7. Uroporphyrinogen Decarboxylase (Uroporphyrinogen Iii) (UPPDC1), EC 4.1.1.37
   4 H+ + Uroporphyrinogen III -> 4 CO2 + Coproporphyrinogen III  (cytosol)
   Genes: SMAL_RS15455

8. Coproporphyrinogen Oxidase (O2 Required) (CPPPGO), EC 1.3.3.3
   Coproporphyrinogen III + 2 H+ + O2 -> 2 CO2 + 2 H2O + Protoporphyrinogen IX  (cytosol)
   Genes: SMAL_RS20000

9. uroporphyrinogen decarboxylase (uroporphyrinogen I) (UPPDC2b), EC 4.1.1.37
   UroporphyrinogenI + 4 H+ -> 4 CO2 + Coproporphyrinogen I  (cytosol)
   Genes: SMAL_RS15455

Genes: SMAL_RS20000, SMAL_RS20260, SMAL_RS16715, SMAL_RS01670, SMAL_RS17930, SMAL_RS19600, SMAL_RS00655, SMAL_RS15380, WP_006384082.1, SMAL_RS15455